Lactobacillus plantarum strain RI-146 (Tjmoutinho/Lactobacillus): Terpenoid backbone biosynthesis
Organism: Lactiplantibacillus plantarum
9 reactions and 13 genes.
The model file names no subsystems; reactions are grouped by the subsystem or pathway that their identifiers have in BiGG, VMH, KEGG or MetaCyc, so a group may be only a fragment of its pathway.

- ATP + Mevalonic acid <=> ADP + H+ + 5-phosphomevalonate in the cytosol. ATP:(R)-mevalonate 5-phosphotransferase (EC 2.7.1.36), encoded by 1590_._378_._peg_._755 or (1590_._378_._peg_._1313 or 1590_._378_._peg_._1484 or 1590_._378_._peg_._166).
- ATP + H+ + 5-phosphomevalonate <=> ADP + 5-diphosphomevalonate in the cytosol. ATP:(R)-5-phosphomevalonate phosphotransferase (EC 2.7.4.2), encoded by 1590_._378_._peg_._753.
- ATP + 5-diphosphomevalonate => ADP + Phosphate + CO2 + Isopentenyldiphosphate in the cytosol. ATP:(R)-5-diphosphomevalonate carboxy-lyase (adding ATP; isopentenyl-diphosphate-forming) (EC 4.1.1.33), encoded by 1590_._378_._peg_._754.
- Isopentenyldiphosphate + Farnesyldiphosphate => PPi + H+ + Geranylgeranyl diphosphate in the cytosol. trans,trans-Farnesyl-diphosphate:isopentenyl-diphosphate farnesyltranstransferase (EC 2.5.1.29), encoded by (1590_._378_._peg_._374 or 1590_._378_._peg_._435) or 1590_._378_._peg_._375.
- Isopentenyldiphosphate <=> DMAPP in the cytosol. Isopentenyl-diphosphate delta3-delta2-isomerase (EC 5.3.3.2), encoded by 1590_._378_._peg_._752.
- Isopentenyldiphosphate + DMAPP => PPi + H+ + Geranyldiphosphate in the cytosol. Dimethylallyl-diphosphate:isopentenyl-diphosphate (EC 2.5.1.1), encoded by 1590_._378_._peg_._635.
- Isopentenyldiphosphate + Geranyldiphosphate => PPi + H+ + Farnesyldiphosphate in the cytosol. Geranyl-diphosphate:isopentenyl-diphosphate geranyltrans-transferase (EC 2.5.1.10), encoded by 1590_._378_._peg_._635 or 1590_._378_._peg_._635.
- 8 Isopentenyldiphosphate + Farnesyldiphosphate <=> 8 PPi + 8 H+ + Bactoprenyl diphosphate in the cytosol. Undecaprenyl diphosphate synthase (EC 2.5.1.31), encoded by 1590_._378_._peg_._3341.
- 2 NAD + CoA + Mevalonic acid <=> 2 NADH + 2 H+ + HMG-CoA in the cytosol. (R)-Mevalonate:NAD+ oxidoreductase (CoA-acetylating) (EC 1.1.1.88), encoded by 1590_._378_._peg_._3168.